# Microbial metabolism in diverse environments - Pygoscelis adeliae (Adelie penguin)
KEGG pathway padl01120
Organism: Pygoscelis adeliae (Adelie penguin) (Eukaryotes > Animals > Birds > other Neoaves)
Genes are placed on KEGG's reference pathway by orthology. The organism may not use every step.
Only part of this genome's gene assignments is listed here.
Class: Pathway map

Pentose phosphate pathway, non-oxidative phase, fructose-6P => ribose-5P (module M00007, complete in this genome):
(1) D-Fructose 6-phosphate + D-Glyceraldehyde 3-phosphate <=> D-Erythrose 4-phosphate + D-Xylulose 5-phosphate (R01067, EC 2.2.1.1). Catalysed by transketolase: TKT (103925490).
(2) D-Erythrose 4-phosphate + D-Fructose 6-phosphate <=> Sedoheptulose 7-phosphate + D-Glyceraldehyde 3-phosphate. Sedoheptulose 7-phosphate + D-Glyceraldehyde 3-phosphate <=> D-Erythrose 4-phosphate + D-Fructose 6-phosphate (R08575, EC 2.2.1.2). Catalysed by transaldolase: TALDO1 (103925109).
(3) Sedoheptulose 7-phosphate + D-Glyceraldehyde 3-phosphate <=> D-Ribose 5-phosphate + D-Xylulose 5-phosphate (R01641, EC 2.2.1.1). Catalysed by transketolase: TKT.
(4) D-Xylulose 5-phosphate <=> D-Ribulose 5-phosphate. D-Ribulose 5-phosphate <=> D-Xylulose 5-phosphate (R01529, EC 5.1.3.1). Catalysed by ribulose-phosphate 3-epimerase: RPE (103921651).
(5) D-Ribulose 5-phosphate <=> D-Ribose 5-phosphate. D-Ribose 5-phosphate <=> D-Ribulose 5-phosphate (R01056, EC 5.3.1.6). Catalysed by ribose 5-phosphate isomerase A: RPIA (103923525).

Reductive pentose phosphate cycle (Calvin cycle) (module M00165, partly present):
(1) CO2 + D-Ribulose 1,5-bisphosphate <=> 3-Phospho-D-glycerate. Reaction R00024.
(2) 3-Phospho-D-glycerate <=> 3-Phospho-D-glyceroyl phosphate. ATP + 3-Phospho-D-glycerate <=> ADP + 3-Phospho-D-glyceroyl phosphate (R01512, EC 2.7.2.3). Catalysed by phosphoglycerate kinase: PGK1 (103920167).
(3) 3-Phospho-D-glyceroyl phosphate <=> D-Glyceraldehyde 3-phosphate. D-Glyceraldehyde 3-phosphate + Orthophosphate + NAD+ <=> 3-Phospho-D-glyceroyl phosphate + NADH + H+ (R01061, EC 1.2.1.12). Catalysed by glyceraldehyde 3-phosphate dehydrogenase (phosphorylating): GAPDH (103921100).
(4) D-Glyceraldehyde 3-phosphate <=> Glycerone phosphate (R01015, EC 5.3.1.1). Catalysed by triosephosphate isomerase (TIM): TPI1 (103920930).
(5) D-Glyceraldehyde 3-phosphate + Glycerone phosphate <=> D-Fructose 1,6-bisphosphate. D-Fructose 1,6-bisphosphate <=> Glycerone phosphate + D-Glyceraldehyde 3-phosphate (R01068, EC 4.1.2.13). Catalysed by fructose-bisphosphate aldolase, class I: ALDOB (103915660).
(6) D-Fructose 1,6-bisphosphate <=> D-Fructose 6-phosphate. D-Fructose 1,6-bisphosphate + H2O <=> D-Fructose 6-phosphate + Orthophosphate (R00762, EC 3.1.3.11). Catalysed by fructose-1,6-bisphosphatase I: 103920404, 103920452.
(7) D-Fructose 6-phosphate + D-Glyceraldehyde 3-phosphate <=> D-Erythrose 4-phosphate + D-Xylulose 5-phosphate. Reaction R01067 (TKT), as in step 1 of module M00007.
(8) D-Erythrose 4-phosphate + Glycerone phosphate <=> Sedoheptulose 1,7-bisphosphate. Sedoheptulose 1,7-bisphosphate <=> Glycerone phosphate + D-Erythrose 4-phosphate (R01829, EC 4.1.2.13). Catalysed by fructose-bisphosphate aldolase, class I: ALDOB.
(9) From the product of step 7: D-Erythrose 4-phosphate + D-Fructose 6-phosphate <=> Sedoheptulose 7-phosphate + D-Glyceraldehyde 3-phosphate. Reaction R08575 (TALDO1), as in step 2 of module M00007.
(10) From the product of step 8: Sedoheptulose 1,7-bisphosphate <=> Sedoheptulose 7-phosphate. Reaction R01845.
(11) Sedoheptulose 7-phosphate + D-Glyceraldehyde 3-phosphate <=> D-Ribose 5-phosphate + D-Xylulose 5-phosphate. Reaction R01641 (TKT), as in step 3 of module M00007.
(12) D-Ribose 5-phosphate <=> D-Ribulose 5-phosphate. Reaction R01056 (RPIA), as in step 5 of module M00007.
(13) From the product of step 11: D-Xylulose 5-phosphate <=> D-Ribulose 5-phosphate. Reaction R01529 (RPE), as in step 4 of module M00007.
(14) D-Ribulose 5-phosphate <=> D-Ribulose 1,5-bisphosphate. Reaction R01523.

Pentose phosphate pathway (Pentose phosphate cycle) (module M00004, partly present):
(1) beta-D-Glucose 6-phosphate <=> D-Glucono-1,5-lactone 6-phosphate. beta-D-Glucose 6-phosphate + NADP+ <=> D-Glucono-1,5-lactone 6-phosphate + NADPH + H+ (R02736, EC 1.1.1.363, 1.1.1.49). Catalysed by hexose-6-phosphate dehydrogenase: H6PD (103917966).
(2) D-Glucono-1,5-lactone 6-phosphate <=> 6-Phospho-D-gluconate. D-Glucono-1,5-lactone 6-phosphate + H2O <=> 6-Phospho-D-gluconate (R02035, EC 3.1.1.31). Catalysed by hexose-6-phosphate dehydrogenase: H6PD.
(3) 6-Phospho-D-gluconate <=> D-Ribulose 5-phosphate. Reaction R01528 or R10221.
(4) D-Ribulose 5-phosphate <=> D-Xylulose 5-phosphate. Reaction R01529 (RPE), as in step 4 of module M00007.
(5) From the product of step 3: D-Ribulose 5-phosphate <=> D-Ribose 5-phosphate. Reaction R01056 (RPIA), as in step 5 of module M00007.
(6) D-Ribose 5-phosphate + D-Xylulose 5-phosphate <=> Sedoheptulose 7-phosphate + D-Glyceraldehyde 3-phosphate. Reaction R01641 (TKT), as in step 3 of module M00007.
(7) Sedoheptulose 7-phosphate + D-Glyceraldehyde 3-phosphate <=> D-Erythrose 4-phosphate + D-Fructose 6-phosphate. Reaction R08575 (TALDO1), as in step 2 of module M00007.
(8) D-Erythrose 4-phosphate + D-Xylulose 5-phosphate <=> D-Fructose 6-phosphate + D-Glyceraldehyde 3-phosphate. Reaction R01067 (TKT), as in step 1 of module M00007.
(9) D-Fructose 6-phosphate <=> alpha-D-Glucose 6-phosphate. alpha-D-Glucose 6-phosphate <=> D-Fructose 6-phosphate (R13199, EC 5.3.1.9). Catalysed by glucose-6-phosphate isomerase: GPI (103913772).
(10) alpha-D-Glucose 6-phosphate <=> beta-D-Glucose 6-phosphate (R02739, EC 5.3.1.9). Catalysed by glucose-6-phosphate isomerase: GPI.

Further reactions:
* Acetyl-CoA <=> Malonyl-CoA. ATP + Acetyl-CoA + HCO3- <=> ADP + Orthophosphate + Malonyl-CoA (R00742, EC 6.4.1.2). Catalysed by acetyl-CoA carboxylase / biotin carboxylase 2: ACACB (103925656); acetyl-CoA carboxylase / biotin carboxylase 1: ACACA (103921184).
* 3-Hydroxypropionyl-CoA <=> Propenoyl-CoA. 3-Hydroxypropionyl-CoA <=> Propenoyl-CoA + H2O (R03045, EC 4.2.1.17). Catalysed by enoyl-CoA hydratase: ECHS1 (103924293); enoyl-CoA hydratase / 3-hydroxyacyl-CoA dehydrogenase / 3,2-trans-enoyl-CoA isomerase: EHHADH (103916934); enoyl-CoA hydratase / long-chain 3-hydroxyacyl-CoA dehydrogenase: HADHA (103923913).
* Propanoyl-CoA <=> (S)-Methylmalonyl-CoA. ATP + Propanoyl-CoA + HCO3- <=> ADP + Orthophosphate + (S)-Methylmalonyl-CoA (R01859, EC 6.4.1.3). Catalysed by propionyl-CoA carboxylase alpha subunit: PCCA (103924783); propionyl-CoA carboxylase beta subunit: PCCB (103916926).
* (S)-Methylmalonyl-CoA <=> (R)-Methylmalonyl-CoA. (R)-Methylmalonyl-CoA <=> (S)-Methylmalonyl-CoA (R02765, EC 5.1.99.1). Catalysed by methylmalonyl-CoA/ethylmalonyl-CoA epimerase: MCEE (103914872).
* (R)-Methylmalonyl-CoA <=> Succinyl-CoA (R00833, EC 5.4.99.2). Catalysed by methylmalonyl-CoA mutase: MMUT (103913214).
* Succinate <=> Fumarate. Quinone + Succinate <=> Hydroquinone + Fumarate (R02164, EC 1.3.5.1). Catalysed by succinate dehydrogenase (ubiquinone) flavoprotein subunit: SDHA (103922329); succinate dehydrogenase (ubiquinone) iron-sulfur subunit: SDHB (103921337); succinate dehydrogenase (ubiquinone) cytochrome b560 subunit: SDHC (103915232); succinate dehydrogenase (ubiquinone) membrane anchor subunit: SDHD (103921570).
* Fumarate <=> (S)-Malate. (S)-Malate <=> Fumarate + H2O (R01082, EC 4.2.1.2). Catalysed by fumarate hydratase, class II: FH (103922351).
* Crotonoyl-CoA <=> (S)-3-Hydroxybutanoyl-CoA. (S)-3-Hydroxybutanoyl-CoA <=> Crotonoyl-CoA + H2O (R03026, EC 4.2.1.17). Catalysed by enoyl-CoA hydratase: ECHS1; enoyl-CoA hydratase / 3-hydroxyacyl-CoA dehydrogenase / 3,2-trans-enoyl-CoA isomerase: EHHADH; enoyl-CoA hydratase / long-chain 3-hydroxyacyl-CoA dehydrogenase: HADHA.
* (S)-3-Hydroxybutanoyl-CoA <=> Acetoacetyl-CoA. (S)-3-Hydroxybutanoyl-CoA + NAD+ <=> Acetoacetyl-CoA + NADH + H+ (R01975, EC 1.1.1.35). Catalysed by 3-hydroxyacyl-CoA dehydrogenase: HADH (103919565); enoyl-CoA hydratase / 3-hydroxyacyl-CoA dehydrogenase / 3,2-trans-enoyl-CoA isomerase: EHHADH.
* Acetoacetyl-CoA <=> Acetyl-CoA. 2 Acetyl-CoA <=> CoA + Acetoacetyl-CoA (R00238, EC 2.3.1.9). Catalysed by acetyl-CoA C-acetyltransferase: ACAT2 (103918231), ACAT1 (103926418).
* Oxaloacetate <=> (S)-Malate. (S)-Malate + NAD+ <=> Oxaloacetate + NADH + H+ (R00342, EC 1.1.1.37). Catalysed by malate dehydrogenase: MDH1 (103919583); malate dehydrogenase: MDH2 (103918697).
* 2-Oxoglutarate <=> Isocitrate. Isocitrate + NADP+ <=> 2-Oxoglutarate + CO2 + NADPH + H+ (R00267, EC 1.1.1.42). Catalysed by isocitrate dehydrogenase: IDH2 (103914787), IDH1 (103923780).
* Isocitrate <=> cis-Aconitate. Isocitrate <=> cis-Aconitate + H2O (R01900, EC 4.2.1.3). Catalysed by aconitate hydratase: ACO2 (103915759), ACO1 (103921035).
* cis-Aconitate <=> Citrate. Citrate <=> cis-Aconitate + H2O (R01325, EC 4.2.1.3). Catalysed by aconitate hydratase: ACO2, ACO1.
* Citrate <=> Acetyl-CoA. ATP + Citrate + CoA <=> ADP + Orthophosphate + Acetyl-CoA + Oxaloacetate (R00352, EC 2.3.3.8). Catalysed by ATP citrate (pro-S)-lyase: ACLY (103919491).
* (2S)-Ethylmalonyl-CoA <=> (2R)-Ethylmalonyl-CoA (R09979, EC 5.1.99.1). Catalysed by methylmalonyl-CoA/ethylmalonyl-CoA epimerase: MCEE.
* Isocitrate <=> Oxalosuccinate. Isocitrate + NADP+ <=> Oxalosuccinate + NADPH + H+ (R01899, EC 1.1.1.42). Catalysed by isocitrate dehydrogenase: IDH2, IDH1.
* Oxalosuccinate <=> 2-Oxoglutarate. Oxalosuccinate <=> 2-Oxoglutarate + CO2 (R00268, EC 1.1.1.42). Catalysed by isocitrate dehydrogenase: IDH2, IDH1.
* 2-Oxoglutarate <=> L-Glutamate. L-Glutamate + NADP+ + H2O <=> 2-Oxoglutarate + Ammonia + NADPH + H+ (R00248, EC 1.4.1.3). Catalysed by glutamate dehydrogenase (NAD(P)+): 103923961, GLUD1 (103925862).
* L-2-Aminoadipate <=> 2-Oxoadipate. L-2-Aminoadipate + 2-Oxoglutarate <=> 2-Oxoadipate + L-Glutamate (R01939, EC 2.6.1.39). Catalysed by kynurenine/2-aminoadipate aminotransferase: AADAT (103922551).
* Glycine <=> L-Serine. 5,10-Methylenetetrahydrofolate + Glycine + H2O <=> Tetrahydrofolate + L-Serine (R00945, EC 2.1.2.1). Catalysed by glycine hydroxymethyltransferase: SHMT1 (103921452), SHMT2 (103925439).
* L-Serine <=> Hydroxypyruvate. L-Serine + Glyoxylate <=> Hydroxypyruvate + Glycine (R00588, EC 2.6.1.45). Catalysed by alanine-glyoxylate transaminase / serine-glyoxylate transaminase / serine-pyruvate transaminase: AGXT (103916221).
* Hydroxypyruvate <=> D-Glycerate. D-Glycerate + NAD+ <=> Hydroxypyruvate + NADH + H+ (R01388, EC 1.1.1.81). Catalysed by glyoxylate/hydroxypyruvate reductase: GRHPR (103914609).
* D-Glycerate <=> 2-Phospho-D-glycerate. D-Glycerate + ATP <=> 2-Phospho-D-glycerate + ADP (R08572, EC 2.7.1.165). Catalysed by glycerate 2-kinase: GLYCTK (103915084).
* 2-Phospho-D-glycerate <=> Phosphoenolpyruvate. 2-Phospho-D-glycerate <=> Phosphoenolpyruvate + H2O (R00658, EC 4.2.1.11). Catalysed by enolase 1/2/3: ENO1 (103917961), ENO2 (103920921).
* 5-Carboxy-2-pentenoyl-CoA <=> (3S)-3-Hydroxyadipyl-CoA. 5-Carboxy-2-pentenoyl-CoA + H2O <=> (3S)-3-Hydroxyadipyl-CoA (R06942, EC 4.2.1.17). Catalysed by enoyl-CoA hydratase: ECHS1; enoyl-CoA hydratase / 3-hydroxyacyl-CoA dehydrogenase / 3,2-trans-enoyl-CoA isomerase: EHHADH; enoyl-CoA hydratase / long-chain 3-hydroxyacyl-CoA dehydrogenase: HADHA.
* (3S)-3-Hydroxyadipyl-CoA <=> 3-Oxoadipyl-CoA. (3S)-3-Hydroxyadipyl-CoA + NAD+ <=> 3-Oxoadipyl-CoA + NADH + H+ (R06941, EC 1.1.1.35). Catalysed by 3-hydroxyacyl-CoA dehydrogenase: HADH; enoyl-CoA hydratase / 3-hydroxyacyl-CoA dehydrogenase / 3,2-trans-enoyl-CoA isomerase: EHHADH.
* Oxaloacetate <=> L-Aspartate. L-Aspartate + 2-Oxoglutarate <=> Oxaloacetate + L-Glutamate (R00355, EC 2.6.1.1). Catalysed by aspartate aminotransferase, cytoplasmic: GOT1 (103916342); aspartate aminotransferase, mitochondrial: GOT2 (103922256).
* Pyruvate <=> L-Alanine. L-Alanine + 2-Oxoglutarate <=> Pyruvate + L-Glutamate (R00258, EC 2.6.1.2). Catalysed by alanine transaminase: GPT2 (103913751).
* Acetate <=> Acetyl-CoA. ATP + Acetate + CoA <=> AMP + Diphosphate + Acetyl-CoA (R00235, EC 6.2.1.1). Catalysed by acetyl-CoA synthetase: ACSS2 (103912400), ACSS1 (103923114).
* Formate + Tetrahydrofolate <=> 10-Formyltetrahydrofolate. Tetrahydrofolate + Formate + ATP <=> ADP + Orthophosphate + 10-Formyltetrahydrofolate (R00943, EC 6.3.4.3). Catalysed by methylenetetrahydrofolate dehydrogenase (NADP+) / methenyltetrahydrofolate cyclohydrolase / formyltetrahydrofolate synthetase: MTHFD1 (103924255).
* 10-Formyltetrahydrofolate <=> 5,10-Methenyltetrahydrofolate. 5,10-Methenyltetrahydrofolate + H2O <=> 10-Formyltetrahydrofolate + H+ (R01655, EC 3.5.4.9). Catalysed by methylenetetrahydrofolate dehydrogenase (NADP+) / methenyltetrahydrofolate cyclohydrolase / formyltetrahydrofolate synthetase: MTHFD1.
* 5,10-Methenyltetrahydrofolate <=> 5,10-Methylenetetrahydrofolate. 5,10-Methylenetetrahydrofolate + NADP+ <=> 5,10-Methenyltetrahydrofolate + NADPH (R01220, EC 1.5.1.5). Catalysed by methylenetetrahydrofolate dehydrogenase (NADP+) / methenyltetrahydrofolate cyclohydrolase / formyltetrahydrofolate synthetase: MTHFD1.
* (2R)-3-Sulfolactate <=> 3-Sulfopyruvate. (2R)-3-Sulfolactate + NAD+ <=> 3-Sulfopyruvate + NADH + H+ (R07136, EC 1.1.1.37). Catalysed by malate dehydrogenase: MDH1; malate dehydrogenase: MDH2.
* 3-Oxopropanoate <=> Acetyl-CoA. 3-Oxopropanoate + CoA + NAD+ <=> Acetyl-CoA + CO2 + NADH + H+ (R00705, EC 1.2.1.18, 1.2.1.27). Catalysed by malonate-semialdehyde dehydrogenase (acetylating) / methylmalonate-semialdehyde dehydrogenase: ALDH6A1 (103912957).
* 3-Oxopropanoate <=> Acetyl-CoA. 3-Oxopropanoate + CoA + NADP+ <=> Acetyl-CoA + CO2 + NADPH + H+ (R00706, EC 1.2.1.18). Catalysed by malonate-semialdehyde dehydrogenase (acetylating) / methylmalonate-semialdehyde dehydrogenase: ALDH6A1.
* D-Fructose 6-phosphate <=> D-Fructose 1,6-bisphosphate. ATP + D-Fructose 6-phosphate <=> ADP + D-Fructose 1,6-bisphosphate (R00756, EC 2.7.1.11). Catalysed by 6-phosphofructokinase 1: PFKL (103915943), PFKP (103918268).
* (S)-Malate <=> Pyruvate + CO2. (S)-Malate + NADP+ <=> Pyruvate + CO2 + NADPH + H+ (R00216, EC 1.1.1.40). Catalysed by malate dehydrogenase (oxaloacetate-decarboxylating)(NADP+): ME3 (103916464), ME1 (103924582).
* Sulfate <=> Adenylyl sulfate. ATP + Sulfate <=> Diphosphate + Adenylyl sulfate (R00529, EC 2.7.7.4). Catalysed by 3'-phosphoadenosine 5'-phosphosulfate synthase: PAPSS1 (103919536), PAPSS2 (103924286).
* Adenylyl sulfate <=> 3'-Phosphoadenylyl sulfate. ATP + Adenylyl sulfate <=> ADP + 3'-Phosphoadenylyl sulfate (R00509, EC 2.7.1.25). Catalysed by 3'-phosphoadenosine 5'-phosphosulfate synthase: PAPSS1, PAPSS2.
* Acetaldehyde <=> Acetate. Acetaldehyde + NAD+ + H2O <=> Acetate + NADH + H+ (R00710, EC 1.2.1.3). Catalysed by aldehyde dehydrogenase (NAD+): 103913706, ALDH2 (103925670); aldehyde dehydrogenase family 9 member A1: ALDH9A1 (103914112); aldehyde dehydrogenase family 7 member A1: ALDH7A1 (103914477).
* Acetaldehyde <=> Acetate. Acetaldehyde + NADP+ + H2O <=> Acetate + NADPH + H+ (R00711, EC 1.2.1.5). Catalysed by aldehyde dehydrogenase (NAD(P)+): 103923776.
* Glycolate <=> Glyoxylate. Glycolate + NADP+ <=> Glyoxylate + NADPH + H+ (R00465, EC 1.1.1.79). Catalysed by glyoxylate/hydroxypyruvate reductase: GRHPR.
* Glycolate <=> Glyoxylate. Glycolate + Oxygen <=> Glyoxylate + Hydrogen peroxide (R00475, EC 1.1.3.15). Catalysed by (S)-2-hydroxy-acid oxidase: HAO1 (103913126), HAO2 (103921230).
* Succinate <=> Succinyl-CoA. ITP + Succinate + CoA <=> IDP + Orthophosphate + Succinyl-CoA (R00727, EC 6.2.1.4). Catalysed by succinyl-CoA synthetase alpha subunit: SUCLG1 (103923524); succinyl-CoA synthetase beta subunit: SUCLA2 (103913466), SUCLG2 (103921824).
* Fumarate + Acetoacetate <=> 4-Fumarylacetoacetate. Acetoacetate + Fumarate <=> 4-Fumarylacetoacetate + H2O (R01364, EC 3.7.1.2). Catalysed by fumarylacetoacetase: FAH (103922714).
* Pyruvate <=> Phosphoenolpyruvate. ATP + Pyruvate <=> ADP + Phosphoenolpyruvate (R00200, EC 2.7.1.40). Catalysed by pyruvate kinase: PKM (103913418).
* Pyruvate <=> Acetyl-CoA. Pyruvate + CoA + NAD+ <=> Acetyl-CoA + CO2 + NADH + H+ (R00209, EC 1.2.1.104). Catalysed by pyruvate dehydrogenase E1 component subunit alpha: PDHA1 (103918236); pyruvate dehydrogenase E1 component subunit beta: PDHB (103918909); dihydrolipoyl dehydrogenase: DLD (103917267); pyruvate dehydrogenase E2 component (dihydrolipoyllysine-residue acetyltransferase): DLAT (103921572).
* Succinate semialdehyde <=> Succinate. Succinate semialdehyde + NAD+ + H2O <=> Succinate + NADH + H+ (R00713, EC 1.2.1.24). Catalysed by succinate-semialdehyde dehydrogenase: ALDH5A1 (103919106).
* Oxaloacetate <=> Phosphoenolpyruvate. GTP + Oxaloacetate <=> GDP + Phosphoenolpyruvate + CO2 (R00431, EC 4.1.1.32). Catalysed by phosphoenolpyruvate carboxykinase (GTP): PCK1 (103919289).
* Oxaloacetate <=> Phosphoenolpyruvate. ITP + Oxaloacetate <=> IDP + Phosphoenolpyruvate + CO2 (R00726, EC 4.1.1.32). Catalysed by phosphoenolpyruvate carboxykinase (GTP): PCK1.
* L-Glutamate <=> 2-Oxoglutarate. L-Glutamate + NAD+ + H2O <=> 2-Oxoglutarate + Ammonia + NADH + H+ (R00243, EC 1.4.1.3). Catalysed by glutamate dehydrogenase (NAD(P)+): 103923961, GLUD1.
* 2-Oxoglutarate <=> Succinyl-CoA. 2-Oxoglutarate + CoA + NAD+ <=> Succinyl-CoA + CO2 + NADH + H+ (R08549, EC 1.2.1.105). Catalysed by 2-oxoglutarate dehydrogenase E1 component: OGDH (103912928), OGDHL (103925841); dihydrolipoyl dehydrogenase: DLD; 2-oxoglutarate dehydrogenase E2 component (dihydrolipoamide succinyltransferase): DLST (103913042).
* L-Glutamate <=> 4-Aminobutanoate. L-Glutamate <=> 4-Aminobutanoate + CO2 (R00261, EC 4.1.1.15). Catalysed by glutamate decarboxylase: GAD1 (103918195), GAD2 (103921209).
* 4-Aminobutanoate <=> Succinate semialdehyde. 4-Aminobutanoate + 2-Oxoglutarate <=> Succinate semialdehyde + L-Glutamate (R01648, EC 2.6.1.19). Catalysed by 4-aminobutyrate aminotransferase / (S)-3-amino-2-methylpropionate transaminase: ABAT (103917555).
* L-Glutamate <=> L-Glutamyl-tRNA(Glu). tRNA(Glu) + L-Glutamate + ATP <=> L-Glutamyl-tRNA(Glu) + Diphosphate + AMP (R05578, EC 6.1.1.17). Catalysed by glutamyl-tRNA synthetase: EARS2 (103913930); bifunctional glutamyl/prolyl-tRNA synthetase: EPRS1 (103925032).
* 5-Aminolevulinate <=> Porphobilinogen. 2 5-Aminolevulinate <=> Porphobilinogen + 2 H2O (R00036, EC 4.2.1.24). Catalysed by porphobilinogen synthase: ALAD (103918962).
* Porphobilinogen <=> Hydroxymethylbilane. 4 Porphobilinogen + H2O <=> Hydroxymethylbilane + 4 Ammonia (R00084, EC 2.5.1.61). Catalysed by hydroxymethylbilane synthase: HMBS (103916412).
* Hydroxymethylbilane <=> Uroporphyrinogen III. Hydroxymethylbilane <=> Uroporphyrinogen III + H2O (R03165, EC 4.2.1.75). Catalysed by uroporphyrinogen-III synthase: UROS (103918638).
* Isocitrate <=> 2-Oxoglutarate. Isocitrate + NAD+ <=> 2-Oxoglutarate + CO2 + NADH + H+ (R00709, EC 1.1.1.41). Catalysed by isocitrate dehydrogenase (NAD+): IDH3A (103922031), 103923705.
* 3-Phospho-D-glycerate <=> 3-Phosphonooxypyruvate. 3-Phospho-D-glycerate + NAD+ <=> 3-Phosphonooxypyruvate + NADH + H+ (R01513, EC 1.1.1.95). Catalysed by D-3-phosphoglycerate dehydrogenase / 2-oxoglutarate reductase: PHGDH (103914088).
* D-Ribose 5-phosphate <=> 5-Phospho-alpha-D-ribose 1-diphosphate. ATP + D-Ribose 5-phosphate <=> AMP + 5-Phospho-alpha-D-ribose 1-diphosphate (R01049, EC 2.7.6.1). Catalysed by ribose-phosphate pyrophosphokinase: PRPS1 (103923387), PRPS2 (103924806).
* L-2-Aminoadipate 6-semialdehyde <=> L-2-Aminoadipate. L-2-Aminoadipate 6-semialdehyde + NAD+ + H2O <=> L-2-Aminoadipate + NADH + H+ (R03102, EC 1.2.1.31). Catalysed by aldehyde dehydrogenase family 7 member A1: ALDH7A1.
* L-2-Aminoadipate 6-semialdehyde <=> L-2-Aminoadipate. L-2-Aminoadipate 6-semialdehyde + NADP+ + H2O <=> L-2-Aminoadipate + NADPH + H+ (R03103, EC 1.2.1.31). Catalysed by aldehyde dehydrogenase family 7 member A1: ALDH7A1.
* L-Serine <=> 5,10-Methylenetetrahydromethanopterin. L-Serine + 5,6,7,8-Tetrahydromethanopterin <=> 5,10-Methylenetetrahydromethanopterin + Glycine + H2O (R09099, EC 2.1.2.1). Catalysed by glycine hydroxymethyltransferase: SHMT1, SHMT2.
* 2-Phospho-D-glycerate <=> 3-Phospho-D-glycerate (R01518, EC 5.4.2.11). Catalysed by 2,3-bisphosphoglycerate-dependent phosphoglycerate mutase: PGAM1 (103916326); bisphosphoglycerate/phosphoglycerate mutase: BPGM (103924352).
* alpha-D-Glucose 6-phosphate <=> beta-D-Fructose 6-phosphate (R02740, EC 5.3.1.9). Catalysed by glucose-6-phosphate isomerase: GPI.
* Homogentisate <=> 4-Maleylacetoacetate. Homogentisate + Oxygen <=> 4-Maleylacetoacetate (R02519, EC 1.13.11.5). Catalysed by homogentisate 1,2-dioxygenase: HGD (103921341).
* 4-Maleylacetoacetate <=> 4-Fumarylacetoacetate (R03181, EC 5.2.1.2). Catalysed by maleylacetoacetate isomerase: GSTZ1 (103912976).
* 3-Fumarylpyruvate <=> Fumarate + Pyruvate. 3-Fumarylpyruvate + H2O <=> Fumarate + Pyruvate (R01085, EC 3.7.1.5). Catalysed by acylpyruvate hydrolase: FAHD1 (103921415).
* Gentisate aldehyde <=> 2,5-Dihydroxybenzoate. 2,5-Dihydroxybenzoate + Hydrogen peroxide <=> Gentisate aldehyde + Oxygen + H2O (R02657, EC 1.2.3.1). Catalysed by aldehyde oxidase: AOX1 (103923316).
* S-(Hydroxymethyl)glutathione <=> S-Formylglutathione. S-(Hydroxymethyl)glutathione + NAD+ <=> S-Formylglutathione + NADH + H+ (R06983, EC 1.1.1.284). Catalysed by S-(hydroxymethyl)glutathione dehydrogenase / alcohol dehydrogenase: ADH5 (103919551).
* S-Formylglutathione <=> Formate. S-Formylglutathione + H2O <=> Formate + Glutathione (R00527, EC 3.1.2.12). Catalysed by S-formylglutathione hydrolase: ESD (103915891).
* 5-Methyltetrahydrofolate <=> 5,10-Methylenetetrahydrofolate. 5-Methyltetrahydrofolate + NADP+ <=> 5,10-Methylenetetrahydrofolate + NADPH + H+ (R01224, EC 1.5.1.53). Catalysed by methylenetetrahydrofolate reductase (NADPH): MTHFR (103918045).
* D-Gluconic acid <=> 6-Phospho-D-gluconate. ATP + D-Gluconic acid <=> ADP + 6-Phospho-D-gluconate (R01737, EC 2.7.1.12). Catalysed by gluconokinase: IDNK (103920390).
* Xanthine <=> Urate. Xanthine + NAD+ + H2O <=> Urate + NADH + H+ (R02103, EC 1.17.1.4). Catalysed by xanthine dehydrogenase/oxidase: XDH (103925004).
* Urate <=> 5-Hydroxyisourate. Urate + Oxygen + H2O <=> 5-Hydroxyisourate + Hydrogen peroxide (R02106, EC 1.7.3.3). Catalysed by urate oxidase: 103925216.
* Ammonia <=> L-Glutamine. ATP + L-Glutamate + Ammonia <=> ADP + Orthophosphate + L-Glutamine (R00253, EC 6.3.1.2). Catalysed by glutamine synthetase: GLUL (103914023), 103918931.
* 1,3,7-Trimethyluric acid <=> 3,6,8-Trimethylallantoin. 1,3,7-Trimethyluric acid + Oxygen + 2 H2O <=> 3,6,8-Trimethylallantoin + CO2 + Hydrogen peroxide (R07981, EC 1.7.3.3). Catalysed by urate oxidase: 103925216.
* 3'-Phosphoadenylyl sulfate <=> Adenylyl sulfate. 3'-Phosphoadenylyl sulfate + H2O <=> Adenylyl sulfate + Orthophosphate (R00508, EC 3.1.3.7). Catalysed by 3'(2'), 5'-bisphosphate nucleotidase: BPNT1 (103925031); Golgi-resident PAP phosphatase: BPNT2 (103923697).
* Hydrogen sulfide <=> S-Sulfanylglutathione. Hydrogen sulfide + Glutathione + Quinone <=> S-Sulfanylglutathione + Hydroquinone (R11929, EC 1.8.5.8). Catalysed by eukaryotic sulfide quinone oxidoreductase: SQOR (103922742).
* Methanethiol <=> Hydrogen sulfide. Methanethiol + Oxygen + H2O <=> Hydrogen sulfide + Formaldehyde + Hydrogen peroxide (R01851, EC 1.8.3.4). Catalysed by methanethiol oxidase: 103917591, 103917610, SELENBP1 (103924096).
* Thiosulfate <=> Sulfite. Thiosulfate + Cyanide ion <=> Sulfite + Thiocyanate (R01931, EC 2.8.1.1). Catalysed by thiosulfate/3-mercaptopyruvate sulfurtransferase: MPST (103924144), TST (103924176).
* Carbamoyl phosphate <=> Ammonia + CO2. 2 ATP + Ammonia + CO2 + H2O <=> 2 ADP + Orthophosphate + Carbamoyl phosphate (R00149, EC 6.3.4.16). Catalysed by carbamoyl-phosphate synthase (ammonia): CPS1 (103921645).
* D-Glucose 1-phosphate <=> UDP-glucose. UTP + D-Glucose 1-phosphate <=> Diphosphate + UDP-glucose (R00289, EC 2.7.7.9). Catalysed by UTP--glucose-1-phosphate uridylyltransferase: UGP2 (103919578).
* UDP-glucose <=> UDP-glucuronate. UDP-glucose + H2O + 2 NAD+ <=> UDP-glucuronate + 2 NADH + 2 H+ (R00286, EC 1.1.1.22). Catalysed by UDPglucose 6-dehydrogenase: UGDH (103924011).
* O-Phospho-L-serine <=> L-Serine. O-Phospho-L-serine + H2O <=> L-Serine + Orthophosphate (R00582, EC 3.1.3.3). Catalysed by phosphoserine phosphatase: PSPH (103925603).
* Ethanol <=> Acetaldehyde. Ethanol + NADP+ <=> Acetaldehyde + NADPH + H+ (R00746, EC 1.1.1.2). Catalysed by alcohol dehydrogenase (NADP+): AKR1A1 (103919132).
* Ethanol <=> Acetaldehyde. Ethanol + NAD+ <=> Acetaldehyde + NADH + H+ (R00754, EC 1.1.1.1). Catalysed by S-(hydroxymethyl)glutathione dehydrogenase / alcohol dehydrogenase: ADH5.
* D-Fructose 1-phosphate <=> Glycerone phosphate. D-Fructose 1-phosphate <=> Glycerone phosphate + D-Glyceraldehyde (R02568, EC 4.1.2.13). Catalysed by fructose-bisphosphate aldolase, class I: ALDOB.
* alpha-D-Glucose <=> beta-D-Glucose (R01602, EC 5.1.3.3). Catalysed by aldose 1-epimerase: GALM (103925074).
* D-Glucono-1,5-lactone <=> D-Gluconic acid. D-Glucono-1,5-lactone + H2O <=> D-Gluconic acid (R01519, EC 3.1.1.17). Catalysed by gluconolactonase: 103923038, 103923039.
* beta-D-Glucose <=> beta-D-Glucose 6-phosphate. ATP + beta-D-Glucose <=> ADP + beta-D-Glucose 6-phosphate (R01600, EC 2.7.1.1). Catalysed by hexokinase: HK1 (103918476), HKDC1 (103918477), HK3 (103918816), HK2 (103919658).
* beta-D-Glucose <=> beta-D-Glucose 6-phosphate. beta-D-Glucose + ADP <=> beta-D-Glucose 6-phosphate + AMP (R09086, EC 2.7.1.147). Catalysed by ADP-dependent glucokinase: ADPGK (103913426).
* alpha-D-Glucose <=> alpha-D-Glucose 6-phosphate. ATP + alpha-D-Glucose <=> ADP + alpha-D-Glucose 6-phosphate (R01786, EC 2.7.1.1). Catalysed by hexokinase: HK1, HKDC1, HK3, HK2.
* alpha-D-Glucose <=> alpha-D-Glucose 6-phosphate. alpha-D-Glucose + ADP <=> alpha-D-Glucose 6-phosphate + AMP (R09085, EC 2.7.1.147). Catalysed by ADP-dependent glucokinase: ADPGK.
* D-Glucose 1-phosphate <=> alpha-D-Glucose 6-phosphate (R00959, EC 5.4.2.2). Catalysed by phosphoglucomutase: PGM1 (103913335); phosphoglucomutase / phosphopentomutase: PGM2 (103914695).
* Butanoyl-CoA <=> Crotonoyl-CoA. Butanoyl-CoA + FAD <=> FADH2 + Crotonoyl-CoA (R01175, EC 1.3.8.1). Catalysed by butyryl-CoA dehydrogenase: ACADS (103922688).
* Benzoyl phosphate <=> Benzoate. Benzoyl phosphate + H2O <=> Benzoate + Orthophosphate (R01421, EC 3.6.1.7). Catalysed by acylphosphatase: ACYP1 (103913046), ACYP2 (103913146).
* Pyridoxal <=> 4-Pyridoxate. Pyridoxal + Oxygen + H2O <=> 4-Pyridoxate + Hydrogen peroxide (R01709, EC 1.2.3.1). Catalysed by aldehyde oxidase: AOX1.
* (S)-Lactate <=> Pyruvate. (S)-Lactate + NAD+ <=> Pyruvate + NADH + H+ (R00703, EC 1.1.1.27). Catalysed by L-lactate dehydrogenase: 103920706, LDHB (103924327).
* epsilon-Caprolactone <=> 6-Hydroxyhexanoic acid. epsilon-Caprolactone + H2O <=> 6-Hydroxyhexanoic acid (R03751, EC 3.1.1.17). Catalysed by gluconolactonase: 103923038, 103923039.
* 6-Hydroxyhexanoic acid <=> Adipate semialdehyde. 6-Hydroxyhexanoic acid + NADP+ <=> Adipate semialdehyde + NADPH + H+ (R05231, EC 1.1.1.2). Catalysed by alcohol dehydrogenase (NADP+): AKR1A1.
* 3-Hydroxy-3-(4-methylpent-3-en-1-yl)glutaryl-CoA <=> 7-Methyl-3-oxo-6-octenoyl-CoA. 3-Hydroxy-3-(4-methylpent-3-en-1-yl)glutaryl-CoA <=> 7-Methyl-3-oxo-6-octenoyl-CoA + Acetate (R08090, EC 4.1.3.4). Catalysed by hydroxymethylglutaryl-CoA lyase: HMGCL (103923764), HMGCLL1 (103924619).
* 3-Hydroxy-5-methylhex-4-enoyl-CoA <=> 5-Methyl-3-oxo-4-hexenoyl-CoA. 3-Hydroxy-5-methylhex-4-enoyl-CoA + NAD+ <=> 5-Methyl-3-oxo-4-hexenoyl-CoA + NADH + H+ (R08094, EC 1.1.1.35). Catalysed by 3-hydroxyacyl-CoA dehydrogenase: HADH.
* O-Phospho-L-serine <=> 3-Phosphonooxypyruvate. O-Phospho-L-serine + 2-Oxoglutarate <=> 3-Phosphonooxypyruvate + L-Glutamate (R04173, EC 2.6.1.52). Catalysed by phosphoserine aminotransferase: PSAT1 (103920386).
* Protoanemonin <=> cis-Acetylacrylate. Protoanemonin + H2O <=> cis-Acetylacrylate (R05510, EC 3.1.1.45). Catalysed by carboxymethylenebutenolidase: 103915144, 103917792, 103917803.
* cis-4-Carboxymethylenebut-2-en-4-olide <=> 2-Maleylacetate. cis-4-Carboxymethylenebut-2-en-4-olide + H2O <=> 2-Maleylacetate (R03893, EC 3.1.1.45). Catalysed by carboxymethylenebutenolidase: 103915144, 103917792, 103917803.
* Chloroacetaldehyde <=> Chloroacetic acid. Chloroacetaldehyde + NAD+ + H2O <=> Chloroacetic acid + NADH + H+ (R05286, EC 1.2.1.3). Catalysed by aldehyde dehydrogenase (NAD+): 103913706, ALDH2.
* trans-3-Chloro-2-propene-1-ol <=> trans-3-Chloroallyl aldehyde. trans-3-Chloro-2-propene-1-ol + NAD+ <=> trans-3-Chloroallyl aldehyde + NADH + H+ (R05233, EC 1.1.1.1). Catalysed by S-(hydroxymethyl)glutathione dehydrogenase / alcohol dehydrogenase: ADH5.
* trans-3-Chloroallyl aldehyde <=> trans-3-Chloroacrylic acid. trans-3-Chloroallyl aldehyde + H2O <=> trans-3-Chloroacrylic acid + 2 H+ (R05237, EC 1.2.1.3). Catalysed by aldehyde dehydrogenase (NAD+): 103913706, ALDH2.
* cis-3-Chloro-2-propene-1-ol <=> cis-3-Chloroallyl aldehyde. cis-3-Chloro-2-propene-1-ol + NAD+ <=> cis-3-Chloroallyl aldehyde + NADH + H+ (R05234, EC 1.1.1.1). Catalysed by S-(hydroxymethyl)glutathione dehydrogenase / alcohol dehydrogenase: ADH5.
* cis-3-Chloroallyl aldehyde <=> cis-3-Chloroacrylic acid. cis-3-Chloroallyl aldehyde + H2O <=> cis-3-Chloroacrylic acid + 2 H+ (R05238, EC 1.2.1.3). Catalysed by aldehyde dehydrogenase (NAD+): 103913706, ALDH2.
* Phenylacetaldehyde <=> Phenylacetic acid. Phenylacetaldehyde + NAD+ + H2O <=> Phenylacetic acid + NADH + H+ (R02536, EC 1.2.1.5). Catalysed by aldehyde dehydrogenase (NAD(P)+): 103923776.
* Phenylacetaldehyde <=> Phenylacetic acid. Phenylacetaldehyde + NADP+ + H2O <=> Phenylacetic acid + NADPH + H+ (R02537, EC 1.2.1.5). Catalysed by aldehyde dehydrogenase (NAD(P)+): 103923776.
* cis-2-Chloro-4-carboxymethylenebut-2-en-1,4-olide <=> 2-Chloromaleylacetate. cis-2-Chloro-4-carboxymethylenebut-2-en-1,4-olide + H2O <=> 2-Chloromaleylacetate (R05511, EC 3.1.1.45). Catalysed by carboxymethylenebutenolidase: 103915144, 103917792, 103917803.
* trans-4-Carboxymethylenebut-2-en-4-olide <=> 2-Maleylacetate. trans-4-Carboxymethylenebut-2-en-4-olide + H2O <=> 2-Maleylacetate (R06838, EC 3.1.1.45). Catalysed by carboxymethylenebutenolidase: 103915144, 103917792, 103917803.
* 2,5-Dichloro-carboxymethylenebut-2-en-4-olide <=> 2,5-Dichloro-4-oxohex-2-enedioate. 2,5-Dichloro-carboxymethylenebut-2-en-4-olide + H2O <=> 2,5-Dichloro-4-oxohex-2-enedioate (R06835, EC 3.1.1.45). Catalysed by carboxymethylenebutenolidase: 103915144, 103917792, 103917803.
* 1-Hydroxymethylnaphthalene <=> 1-Naphthaldehyde. 1-Hydroxymethylnaphthalene + NAD+ <=> 1-Naphthaldehyde + NADH + H+ (R06917, EC 1.1.1.1). Catalysed by S-(hydroxymethyl)glutathione dehydrogenase / alcohol dehydrogenase: ADH5.
* (2-Naphthyl)methanol <=> 2-Naphthaldehyde. (2-Naphthyl)methanol + NAD+ <=> 2-Naphthaldehyde + NADH + H+ (R06927, EC 1.1.1.1). Catalysed by S-(hydroxymethyl)glutathione dehydrogenase / alcohol dehydrogenase: ADH5.
* 2,4-Diamino-6-nitrotoluene <=> 4-Acetamido-2-amino-6-nitrotoluene. 2,4-Diamino-6-nitrotoluene + Acetyl-CoA <=> 4-Acetamido-2-amino-6-nitrotoluene + CoA (R08036, EC 2.3.1.5). Catalysed by arylamine N-acetyltransferase: 103923868, 103923870, 103923871.
* Citronellyl-CoA <=> Geranoyl-CoA. Citronellyl-CoA + Acceptor <=> Geranoyl-CoA + Reduced acceptor (R08089, EC 1.3.99.-). Catalysed by citronellyl-CoA dehydrogenase: 103922435.
* 5-Fluoromuconolactone <=> 2-Maleylacetate. 5-Fluoromuconolactone + H2O <=> 2-Maleylacetate + Hydrofluoric acid (R08120, EC 3.1.1.45). Catalysed by carboxymethylenebutenolidase: 103915144, 103917792, 103917803.
* 4-Fluoromuconolactone <=> 2-Maleylacetate. 4-Fluoromuconolactone + H2O <=> 2-Maleylacetate + Hydrofluoric acid (R08121, EC 3.1.1.45). Catalysed by carboxymethylenebutenolidase: 103915144, 103917792, 103917803.
* L-Fuconate <=> 2-Dehydro-3-deoxy-L-fuconate. L-Fuconate <=> 2-Dehydro-3-deoxy-L-fuconate + H2O (R03688, EC 4.2.1.68). Catalysed by L-fuconate dehydratase: ENOSF1 (103925468).
* 2,3,5-Trichlorodienelactone <=> 2,3,5-Trichloromaleylacetate. 2,3,5-Trichlorodienelactone + H2O <=> 2,3,5-Trichloromaleylacetate (R09136, EC 3.1.1.45). Catalysed by carboxymethylenebutenolidase: 103915144, 103917792, 103917803.
* 3-Chloro-2-methyldienelactone <=> 3-Chloro-2-methylmaleylacetate. 3-Chloro-2-methyldienelactone + H2O <=> 3-Chloro-2-methylmaleylacetate (R09220, EC 3.1.1.45). Catalysed by carboxymethylenebutenolidase: 103915144, 103917792, 103917803.
* 2-Chloro-5-methyl-cis-dienelactone <=> 2-Chloro-5-methylmaleylacetate. 2-Chloro-5-methyl-cis-dienelactone + H2O <=> 2-Chloro-5-methylmaleylacetate (R09222, EC 3.1.1.45). Catalysed by carboxymethylenebutenolidase: 103915144, 103917792, 103917803.

Other genes on the map:
* AMACR (103912209): alpha-methylacyl-CoA racemase [K01796; EC 5.1.99.4]
* PDHX (103917522): dihydrolipoamide dehydrogenase-binding protein of pyruvate dehydrogenase complex [K13997]

Modules complete in this genome:
* Pentose phosphate pathway, non-oxidative phase, fructose-6P => ribose-5P (M00007)
